Achromobacter xylosoxidans GCA_001051055.1 (cristalzucsd/Achromobacter_xylosoxidans), a genome-scale metabolic model of Achromobacter xylosoxidans: subsystems with one or two reactions
The model file names no subsystems; reactions are grouped by the subsystem or pathway that their identifiers have in BiGG, VMH, KEGG or MetaCyc, so a group may be only a fragment of its pathway.

Butanoate metabolism
- H2O + CO2 <=> H+ + Bicarbonate in the cytoplasm. HCO3 equilibration reaction (EC 4.2.1.1), encoded by G_AKP90731__46__1 or G_AKP92336__46__1.

Nucleotides and nucleic acids
- O2 + 2 H2O + Urate => Hydrogen peroxide + CO2 + Allantoin in the cytoplasm. Uricase (EC 1.7.3.3), encoded by G_AKP88920__46__1.

Glycine, serine and threonine metabolism
- NAD+ + H2O + Betaine aldehyde => 2 H+ + Glycine betaine + NADH in the cytoplasm. Betaine-aldehyde dehydrogenase (EC 1.2.1.8), encoded by G_AKP91421__46__1.

Alternate Carbon and Nitrogen source, Amines and Polyamines Metabolism
- NADP+ + H2O + Betaine aldehyde => 2 H+ + Glycine betaine + NADPH in the cytoplasm. Betaine-aldehyde dehydrogenase (EC 1.2.1.8), encoded by G_AKP91421__46__1.

Sulfite metabolism
- Hydrogen cyanide + Thiosulfate => Thiocyanate + H+ + Sulfite in the cytoplasm. Cyanide sulfurtransferase (EC 2.8.1.1), encoded by G_AKP89090__46__1 or G_AKP90675__46__1.

ROS Detoxification
- 2 H+ + 2 Superoxide anion => O2 + Hydrogen peroxide in the cytoplasm. Superoxide dismutase (EC 1.15.1.1), encoded by G_AKP89823__46__1 or G_AKP92086__46__1.
- 2 Hydrogen peroxide => O2 + 2 H2O in the cytoplasm. Catalase (EC 1.11.1.21, 1.11.1.6), encoded by G_AKP90543__46__1 or G_AKP89460__46__1 or G_AKP89460__46__1 or G_AKP92769__46__1 or G_AKP92769__46__1.

Other Amino Acid Metabolism
- NAD+ + Choline => H+ + Betaine aldehyde + NADH in the cytoplasm. Choline dehydrogenase (EC 1.1.1.1), encoded by G_AKP91136__46__1 or G_AKP90386__46__1 or G_AKP91539__46__1 or G_AKP92730__46__1.

Alternate Carbon
- S-Adenosyl-L-methionine + Trans-Aconitate => S-Adenosyl-L-homocysteine + E-3-carboxy-2-pentenedioate 6-methyl ester in the cytoplasm. Trans-aconitate methyltransferase (EC 2.1.1.144), encoded by G_AKP91827__46__1.
- Trans-Aconitate <=> Cis-Aconitate in the cytoplasm. Aconitate isomerase (spontaneous) (EC 5.3.3.7), spontaneous (no gene).

Biomass and maintenance functions
- ATP + H2O => H+ + ADP + Phosphate in the cytoplasm. ATP maintenance requirement (EC 3.6.1.5, 3.6.3.34, 3.6.3.20, 3.6.3.53, 3.6.3.8, 3.6.3.32, 3.6.4.12, 3.6.3.48, 3.6.3.40, 3.6.3.9, 3.6.3.23, 3.6.3.22, 3.6.3.54, 3.6.3.1, 3.6.1.8, 3.6.3.29, 3.6.3.17, 3.6.3.50, 3.6.3.39, 3.6.3.19, 3.6.3.4, 3.6.3.35, 3.6.3.16, 3.6.4.4, 3.6.3.37, 3.6.4.8, 3.6.3.31, 3.6.3.6, 3.6.4.5, 3.6.3.52, 3.6.3.2, 3.6.3.14, 3.6.3.51, 3.6.3.25, 3.6.3.38, 3.6.3.33, 3.6.3.43, 3.6.4.10, 3.6.4.13, 3.6.3.3, 3.6.3.10, 3.6.3.24, 3.6.3.44, 3.6.3.15, 3.6.3.5, 3.6.1.3, 3.6.1.15, 3.6.4.2, 3.6.4.3, 3.6.3.42, 3.6.3.11, 3.6.3.28, 3.6.3.30, 3.6.4.1, 3.6.4.11, 3.6.3.47, 3.6.4.6, 3.6.3.36, 3.6.3.21, 3.6.3.12, 3.6.3.18, 3.6.3.26, 3.6.3.27, 3.6.3.7, 3.6.4.9, 3.6.4.7, 3.6.3.46, 3.6.3.41, 3.6.3.49), no gene assigned.
- ATP + H2O => H+ + ADP + Phosphate in the cytoplasm. Nucleoside-triphosphatase (ATP) (EC 3.6.1.5, 3.6.3.34, 3.6.3.20, 3.6.3.53, 3.6.3.8, 3.6.3.32, 3.6.4.12, 3.6.3.48, 3.6.3.40, 3.6.3.9, 3.6.3.23, 3.6.3.22, 3.6.3.54, 3.6.3.1, 3.6.1.8, 3.6.3.29, 3.6.3.17, 3.6.3.50, 3.6.3.39, 3.6.3.19, 3.6.3.4, 3.6.3.35, 3.6.3.16, 3.6.4.4, 3.6.3.37, 3.6.4.8, 3.6.3.31, 3.6.3.6, 3.6.4.5, 3.6.3.52, 3.6.3.2, 3.6.3.14, 3.6.3.51, 3.6.3.25, 3.6.3.38, 3.6.3.33, 3.6.3.43, 3.6.4.10, 3.6.4.13, 3.6.3.3, 3.6.3.10, 3.6.3.24, 3.6.3.44, 3.6.3.15, 3.6.3.5, 3.6.1.3, 3.6.1.15, 3.6.4.2, 3.6.4.3, 3.6.3.42, 3.6.3.11, 3.6.3.28, 3.6.3.30, 3.6.4.1, 3.6.4.11, 3.6.3.47, 3.6.4.6, 3.6.3.36, 3.6.3.21, 3.6.3.12, 3.6.3.18, 3.6.3.26, 3.6.3.27, 3.6.3.7, 3.6.4.9, 3.6.4.7, 3.6.3.46, 3.6.3.41, 3.6.3.49), encoded by G_AKP89040__46__1 or G_AKP88583__46__1.

Selenoamino acid metabolism
- ATP + H2O + Selenide => Phosphate + AMP + Selenophosphate in the cytoplasm. Selenophosphate synthase (EC 2.7.9.3), encoded by G_AKP87881__46__1.

Cofactor and Prosthetic Group Metabolism
- Hydrogen peroxide + Reduced thioredoxin => Oxidized thioredoxin + 2 H2O in the cytoplasm. Hydrogen peroxide reductase (thioredoxin) (EC 1.11.1.15, 1.11.1.16), encoded by (G_AKP88774__46__1 and G_AKP88775__46__1) or G_AKP89165__46__1 or G_AKP90812__46__1 or G_AKP90266__46__1 or G_AKP89852__46__1 or G_AKP90250__46__1.

Iron uptake and metabolism
- 2 Flavodoxin semi oxidized + NADPH => 2 Flavodoxin reduced + H+ + NADP+ in the cytoplasm. Flavodoxin reductase (NADPH), encoded by G_AKP88807__46__1.

Benzoate degradation
- 3-Oxoadipyl-CoA + CoA => Acetyl-CoA + Succinyl-CoA in the cytoplasm. 3-oxoadipyl-CoA thiolase (EC 2.3.1.16, 2.3.1.174), encoded by G_AKP87654__46__1 or G_AKP91059__46__1 or G_AKP89946__46__1 or G_AKP89650__46__1 or G_AKP89646__46__1 or G_AKP89385__46__1 or G_AKP89826__46__1.

Glutathione metabolism
- 2 Reduced glutathione + Hydrogen peroxide => 2 H2O + Oxidized glutathione in the cytoplasm. Glutathione peridoxase (EC 1.11.1.9), encoded by G_AKP90812__46__1.

Terpenoid backbone biosynthesis
- Hydroxymethylglutaryl CoA => Acetyl-CoA + Acetoacetate in the cytoplasm. Hydroxymethylglutaryl-CoA lyase (EC 4.1.3.4), encoded by G_AKP92440__46__1.

Riboflavin metabolism
- H2O + FMN => Phosphate + Riboflavin in the cytoplasm. Acid phosphatase (FMN) (EC 3.1.3.102, 3.1.3.2), encoded by G_AKP89618__46__1.